One subsystem of universal_model (complicatedZ/CGP), a genome-scale metabolic model of an organism or community that the file does not name: 120 reactions and 62 genes.

1. deoxycytidine kinase, EC 2.7.1.74
   ATP + Deoxycytidine <-> ADP + dCMP + H+  (cytosol)

2. Cytidylate Kinase (dCMP), EC 2.7.4.13, 2.7.4.14, 2.7.4.25
   ATP + dCMP <-> ADP + dCDP  (cytosol)
   Genes: g.2555.peg.56

3. adenylate kinase (dCTP)
   AMP + dCTP <-> ADP + dCDP  (cytosol)
   Genes: 591001.3.1904_17.peg

4. Nucleoside-Diphosphate Kinase (ATP:dCDP), EC 2.7.4.6
   ATP + dCDP <-> ADP + dCTP  (cytosol)
   Genes: DJ41_RS07400

5. dCTP deaminase, EC 3.5.4.13
   dCTP + H2O + H+ -> dUTP + Ammonium  (cytosol)
   Genes: DJ41_RS06345

6. adenylate kinase (dUTP)
   AMP + dUTP <-> ADP + dUDP  (cytosol)
   Genes: 591001.3.1904_17.peg

7. ATP:dUMP Phosphotransferase, EC 3.2.1.18
   ATP + dUMP <-> ADP + dUDP  (cytosol)
   Genes: g.2555.peg.491

8. Nucleoside-Diphosphate Kinase (ATP:dUDP), EC 2.7.4.6
   ATP + dUDP <-> ADP + dUTP  (cytosol)
   Genes: DJ41_RS07400

9. ribonucleoside-diphosphate reductase (UDP), reversible
   Reduced thioredoxin + UDP <-> dUDP + H2O + Oxidized thioredoxin  (cytosol)

10. ribonucleoside-diphosphate reductase (CDP), reversible
   CDP + Reduced thioredoxin <-> dCDP + H2O + Oxidized thioredoxin  (cytosol)

11. UMP Kinase (dCTP)
   dCTP + UMP <-> dCDP + UDP  (cytosol)

12. Adenylate Kinase, EC 2.7.4.3
   AMP + ATP <-> 2 ADP  (cytosol)
   Genes: 591001.3.1904_17.peg

13. Adentylate Kinase (GTP), EC 2.7.4.10, 2.7.4.4
   AMP + GTP <-> ADP + GDP  (cytosol)
   Genes: 591001.3.1904_17.peg

14. ADPribose Diphosphatase, EC 3.6.1.13
   ADPribose + H2O -> AMP + 2 H+ + alpha-D-Ribose 5-phosphate  (cytosol)
   Genes: g.2555.peg.1492

15. 3, 5-Bisphosphate Nucleotidase, EC 3.1.3.7, 3.1.3.97
   H2O + adenosine 3,5-bismonophosphate(4-) -> AMP + phosphate  (cytosol)

16. ATPcytidine 5-Phosphotransferase, EC 2.7.1.213, 2.7.1.48
   ATP + Cytidine -> ADP + CMP + H+  (cytosol)
   Genes: g.2555.peg.1003

17. cytidine kinase (GTP), EC 2.7.1.213, 2.7.1.48
   Cytidine + GTP -> CMP + GDP + H+  (cytosol)
   Genes: g.2555.peg.1003

18. Cytidylate Kinase (CMP), EC 2.7.4.14, 2.7.4.25
   ATP + CMP <-> ADP + CDP  (cytosol)
   Genes: g.2555.peg.56

19. adenylate kinase (CTP)
   AMP + CTP <-> ADP + CDP  (cytosol)
   Genes: 591001.3.1904_17.peg

20. Nucleoside-Diphosphate Kinase (ATP:CDP), EC 2.7.4.6
   ATP + CDP <-> ADP + CTP  (cytosol)
   Genes: DJ41_RS07400

21. ribonucleoside-triphosphate reductase (CTP), EC 1.17.4.2
   CTP + Reduced thioredoxin -> dCTP + H2O + Oxidized thioredoxin  (cytosol)
   Genes: g.2555.peg.809 or g.2555.peg.540

22. dCTP deaminase, EC 3.5.4.13
   CTP + H2O + H+ -> Ammonium + UTP  (cytosol)
   Genes: DJ41_RS06345

23. CTP Synthase (NH3), EC 6.3.4.2
   ATP + Ammonium + UTP -> ADP + CTP + 2 H+ + phosphate  (cytosol)
   Genes: g.2555.peg.473 or g.2555.peg.1299

24. Nucleoside triphosphate pyrophosphorylase (ctp), EC 3.6.1.65, 3.6.1.8, 3.6.1.9
   CTP + H2O -> CMP + H+ + Diphosphate  (cytosol)
   Genes: BQ2674_RS02645

25. UMP Kinase (CTP)
   CTP + UMP <-> CDP + UDP  (cytosol)

26. Ribonucleoside-Diphosphate Reductase (CDP), EC 1.17.4.1
   CDP + Reduced thioredoxin -> dCDP + H2O + Oxidized thioredoxin  (cytosol)
   Genes: DJ41_RS06550 or DJ41_RS06540

27. UTPcytidine 5-phosphotransferase, EC 2.7.1.48
   Cytidine + UTP -> CMP + H+ + UDP  (cytosol)
   Genes: g.2555.peg.1003

28. ribonucleoside-triphosphate reductase (UTP), EC 1.17.4.2
   Reduced thioredoxin + UTP -> dUTP + H2O + Oxidized thioredoxin  (cytosol)
   Genes: g.2555.peg.540 or g.2555.peg.809

29. Uridine triphosphate:AMP phosphotransferase, EC 2.7.4.10
   AMP + UTP <-> ADP + UDP  (cytosol)
   Genes: 591001.3.1904_17.peg

30. Nucleoside-Diphosphate Kinase (ATP:UDP), EC 2.7.4.6
   ATP + UDP <-> ADP + UTP  (cytosol)
   Genes: 575584.3.1698_16.peg

31. Nucleoside triphosphate pyrophosphorylase (utp), EC 3.6.1.8, 3.6.1.9
   H2O + UTP -> H+ + Diphosphate + UMP  (cytosol)
   Genes: BQ2674_RS02645

32. UMP Kinase, EC 2.7.4.14, 2.7.4.22, 2.7.4.4
   ATP + UMP <-> ADP + UDP  (cytosol)
   Genes: 591001.3.peg.1356

33. uridylate kinase (UMP), EC 2.7.4.22
   ATP + UMP -> ADP + UDP  (cytosol)

34. UMP Kinase (UTP)
   UMP + UTP <-> 2 UDP  (cytosol)

35. UMP Kinase (GTP)
   GTP + UMP <-> GDP + UDP  (cytosol)

36. UMP Kinase (dATP)
   dATP + UMP <-> dADP + UDP  (cytosol)

37. adenylate kinase (dATP)
   AMP + dATP <-> ADP + dADP  (cytosol)
   Genes: 591001.3.1904_17.peg

38. guanylate kinase (GMPdATP), EC 2.7.4.8
   dATP + GMP <-> dADP + GDP  (cytosol)
   Genes: g.2555.peg.491

39. ATP:AMP Phosphotransferase Ec:2.7.4.11
   ATP + dAMP(2-) <-> ADP + dADP  (cytosol)
   Genes: g.2555.peg.1124

40. Nucleoside-Diphosphate Kinase (ATP:dADP), EC 2.7.4.6
   ATP + dADP <-> ADP + dATP  (cytosol)
   Genes: DJ41_RS07400

41. UMP Kinase (dGTP)
   dGTP + UMP <-> dGDP + UDP  (cytosol)

42. adenylate kinase (dGTP)
   AMP + dGTP <-> ADP + dGDP  (cytosol)
   Genes: 591001.3.1904_17.peg

43. Deoxyguanylate Kinase (dGMP:ATP), EC 2.7.4.12, 2.7.4.13, 2.7.4.8
   ATP + dGMP <-> ADP + dGDP  (cytosol)
   Genes: g.2555.peg.491 or g.2555.peg.491

44. Nucleoside-Diphosphate Kinase (ATP:dGDP), EC 2.7.4.6
   ATP + dGDP <-> ADP + dGTP  (cytosol)
   Genes: DJ41_RS07400

45. Nucleoside triphosphate tripolyhydrolase, EC 3.1.5.1
   dGTP + H2O -> Deoxyguanosine + triphosphate(5-)  (cytosol)
   Genes: WP_004640096.1

46. ATP:Deoxyguanosine 5-Phosphotransferase, EC 2.7.1.113
   ATP + Deoxyguanosine -> ADP + dGMP + H+  (cytosol)
   Genes: (g.29550.CDS.3163 and g.29550.CDS.3163) or g.29550.CDS.3163

47. 5-Nucleotidase (dGMP), EC 3.1.3.5, 3.1.3.89
   dGMP + H2O -> Deoxyguanosine + phosphate  (cytosol)
   Genes: g.2555.peg.1693

48. adenylate kinase (Inorganic triphosphate), EC 2.7.4.3
   AMP + triphosphate(5-) <-> ADP + Diphosphate  (cytosol)
   Genes: g.2555.peg.1124

49. Nucleoside triphosphate pyrophosphorylase (dgtp), EC 3.6.1.-, 3.6.1.19, 3.6.1.9
   dGTP + H2O -> dGMP + H+ + Diphosphate  (cytosol)
   Genes: BQ2674_RS02645

50. Inosine hydrolase, EC 3.2.2.8
   H2O + Inosine -> Hypoxanthine + D-ribose  (cytosol)
   Genes: g.2555.peg.1341 or g.2555.peg.417

51. hypoxanthine dehydrogenase, EC 1.17.1.4
   H2O + Hypoxanthine + NAD+ -> H+ + NADH + Xanthine  (cytosol)
   Genes: DJ41_RS15120 or DJ41_RS15115 or DJ41_RS15115

52. Purine-Nucleoside Phosphorylase (Xanthosine), EC 2.4.2.-, 2.4.2.1
   phosphate + xanthosine <-> alpha-D-Ribose 1-phosphate + Xanthine  (cytosol)
   Genes: DJ41_RS10820

53. Purine-Nucleoside Phosphorylase (Adenosine), EC 2.4.2.1
   Adenosine + phosphate <-> Adenine + alpha-D-Ribose 1-phosphate  (cytosol)
   Genes: DJ41_RS10820

54. adenine deaminase, EC 3.5.4.2
   Adenine + H2O + H+ -> Hypoxanthine + Ammonium  (cytosol)
   Genes: g.210980.CDS.1199

55. Hypoxanthine:Oxygen Oxidoreductase, EC 1.17.3.2
   H2O + Hypoxanthine + O2 -> Hydrogen peroxide + Xanthine  (cytosol)
   Genes: WP_018112632.1

56. 5-Nucleotidase (AMP), EC 3.1.3.5
   AMP + H2O -> Adenosine + phosphate  (cytosol)
   Genes: g.2555.peg.1693

57. Adenosine Kinase, EC 2.7.1.20, 2.7.1.74
   Adenosine + ATP -> ADP + AMP + H+  (cytosol)
   Genes: g.2555.peg.1672

58. ribonucleoside-triphosphate reductase (ATP), EC 1.17.4.2
   ATP + Reduced thioredoxin -> dATP + H2O + Oxidized thioredoxin  (cytosol)
   Genes: g.2555.peg.540 or g.2555.peg.809

59. ribonucleoside-triphosphate reductase (GTP), EC 1.17.4.2
   GTP + Reduced thioredoxin -> dGTP + H2O + Oxidized thioredoxin  (cytosol)
   Genes: g.2555.peg.809 or g.2555.peg.540

60. Adenylate Cyclase, EC 4.6.1.1
   ATP -> Diphosphate + 3,5-cyclic AMP(1-)  (cytosol)
   Genes: (DJ41_RS19320 or DJ41_RS14700) or (DJ41_RS14700 or DJ41_RS19320)

61. 3, 5-Cyclic-Nucleotide Phosphodiesterase, EC 3.1.4.17, 3.1.4.53
   H2O + 3,5-cyclic AMP(1-) -> AMP + H+  (cytosol)
   Genes: WP_004638309.1 or HMPREF0015_RS02325

62. Ap4A hydrolase, EC 3.6.1.41
   H2O + P(1),P(4)-bis(5-adenosyl) tetraphosphate(4-) -> 2 ADP + 2 H+  (cytosol)
   Genes: DJ41_RS12470

63. Deoxyuridine Phosphorylase, EC 2.4.2.1, 2.4.2.2, 2.4.2.3, 2.4.2.4
   Deoxyuridine + phosphate <-> 2-Deoxy-D-ribose 1-phosphate + uracil  (cytosol)
   Genes: DJ41_RS10820

64. Nucleoside-Diphosphate Kinase (ATP:GDP), EC 2.7.4.6
   ATP + GDP <-> ADP + GTP  (cytosol)
   Genes: DJ41_RS07400

65. Ribonucleoside-Diphosphate Reductase (ADP), EC 1.17.4.1
   ADP + Reduced thioredoxin -> dADP + H2O + Oxidized thioredoxin  (cytosol)
   Genes: DJ41_RS06550 or DJ41_RS06540

66. Ribonucleoside-Diphosphate Reductase (GDP), EC 1.17.4.1
   GDP + Reduced thioredoxin -> dGDP + H2O + Oxidized thioredoxin  (cytosol)
   Genes: DJ41_RS06550 or DJ41_RS06540

67. Ribonucleoside-Diphosphate Reductase (UDP), EC 1.17.4.1
   Reduced thioredoxin + UDP -> dUDP + H2O + Oxidized thioredoxin  (cytosol)
   Genes: DJ41_RS06550 or DJ41_RS06540

68. Sulfate Adenylyltransferase, EC 2.7.7.4
   ATP + H+ + sulfate -> Diphosphate + 5-adenylyl sulfate(2-)  (cytosol)
   Genes: 575584.3.1511_10.peg or 575584.3.1512_9.peg

69. Adenylyl-Sulfate Kinase, EC 2.7.1.25
   ATP + 5-adenylyl sulfate(2-) -> ADP + H+ + Phosphoadenosine phosphosulfate  (cytosol)
   Genes: 575584.3.1512_9.peg

70. Adenosine Monophosphate Deaminase, EC 3.5.4.17, 3.5.4.6
   AMP + H2O + H+ -> IMP + Ammonium  (cytosol)
   Genes: HMPREF0015_RS07570

71. Adenylosuccinate Synthase, EC 6.3.4.4
   L-aspartate + GTP + IMP -> N6-(1,2-Dicarboxyethyl)-AMP + GDP + 2 H+ + phosphate  (cytosol)
   Genes: 591001.3.47.peg

72. IMP Dehydrogenase, EC 1.1.1.205
   H2O + IMP + NAD+ -> H+ + NADH + Xanthosine 5-phosphate  (cytosol)
   Genes: 591001.3.700_19.peg

73. GMP Synthase, EC 6.3.5.2
   ATP + L-glutamine + H2O + Xanthosine 5-phosphate -> AMP + L-glutamate + GMP + 2 H+ + Diphosphate  (cytosol)
   Genes: 591001.3.1250_17.peg

74. Guanylate Kinase (GMP:ATP), EC 2.7.4.8
   ATP + GMP <-> ADP + GDP  (cytosol)
   Genes: g.2555.peg.491 or g.2555.peg.491

75. 5-Nucleotidase (GMP), EC 3.1.3.5
   GMP + H2O -> Guanosine + phosphate  (cytosol)
   Genes: g.2555.peg.1693

76. Guanosine ribohydrolase, EC 3.2.2.1
   Guanosine + H2O -> Guanine + D-ribose  (cytosol)
   Genes: g.2555.peg.417 or g.2555.peg.1341

77. Guanosine Aminohydrolase, EC 3.5.4.15
   Guanosine + H2O + H+ <-> Ammonium + xanthosine  (cytosol)
   Genes: g.2555.peg.2036

78. Xanthosine hydrolase, EC 3.2.2.8
   H2O + xanthosine -> D-ribose + Xanthine  (cytosol)
   Genes: g.2555.peg.1341 or g.2555.peg.417

79. guanosine kinase, EC 2.7.1.73
   ATP + Guanosine -> ADP + GMP + H+  (cytosol)
   Genes: g.23271.CDS.111

80. GMP Reductase, EC 1.7.1.7
   GMP + 2 H+ + NADPH -> IMP + NADP+ + Ammonium  (cytosol)
   Genes: Bacillus_subtilis_B_1__.RAST.CDS.1021

81. 5-Nucleotidase (XMP), EC 3.1.3.5
   H2O + Xanthosine 5-phosphate -> phosphate + xanthosine  (cytosol)
   Genes: g.2555.peg.1693

82. 3,5-Cyclic-nucleotide 5-nucleotidohydrolase
   H2O + 3,5-Cyclic nucleotide <-> Nucleoside 5-phosphate  (cytosol)
   Genes: WP_004638309.1 or HMPREF0015_RS02325

83. Nucleoside-Diphosphate Kinase (ATP:DIDP), EC 2.7.4.6
   ATP + dIDP <-> ADP + dITP(4-)  (cytosol)
   Genes: WP_004640823.1

84. Nucleoside Triphosphate Pyrophosphorylase (dITP), EC 3.6.1.-, 3.6.1.66
   H2O + dITP(4-) -> H+ + Diphosphate + 2-deoxyinosine 5-phosphate(2-)  (cytosol)
   Genes: BQ2674_RS02700

85. ATP:nucleoside-phosphate phosphotransferase
   ATP + Nucleoside phosphate <-> ADP + Nucleoside diphosphate  (cytosol)
   Genes: HMPREF0015_RS14675 or WP_004641280.1

86. 3, 5-Cyclic-Nucleotide Phosphodiesterase, EC 3.1.4.17, 3.1.4.35
   H2O + 3,5-cyclic GMP(1-) -> GMP + H+  (cytosol)
   Genes: WP_004638309.1 or HMPREF0015_RS02325

87. Adenylyl-Selenate Kinase, EC 2.7.1.25
   ATP + Adenylylselenate -> ADP + H+ + 3-Phosphoadenylylselenate  (cytosol)
   Genes: 349741.23.peg.1531

88. 2,3-Cyclic UMP 3-nucleotidohydrolase, EC 3.1.4.16
   H2O + 2,3-cyclic UMP(1-) -> H+ + 3-UMP(2-)  (cytosol)
   Genes: g.29550.CDS.1567

89. 2,3-Cyclic CMP 3-nucleotidohydrolase, EC 3.1.4.16
   H2O + 2,3-Cyclic CMP -> H+ + 3-cmp  (cytosol)
   Genes: g.29550.CDS.1567

90. 2,3-Cyclic AMP 3-nucleotidohydrolase, EC 3.1.4.16
   H2O + 2,3-Cyclic AMP -> H+ + 3-AMP(2-)  (cytosol)
   Genes: g.29550.CDS.1567

91. 2,3-Cyclic GMP 3-nucleotidohydrolase, EC 3.1.4.16
   H2O + 2,3-Cyclic GMP -> H+ + 3-GMP  (cytosol)
   Genes: g.29550.CDS.1567

92. Deoxyuridine Kinase (ATP:Deoxyuridine), EC 2.7.1.145, 2.7.1.21
   ATP + Deoxyuridine -> ADP + dUMP + H+  (cytosol)
   Genes: g.29550.CDS.1953

93. Thymidylate Synthase, EC 2.1.1.45
   dUMP + 5,10-Methylenetetrahydrofolate -> 7,8-Dihydrofolate + dTMP  (cytosol)
   Genes: 575584.3.1746_20.peg

94. DTMP Kinase, EC 2.7.4.12, 2.7.4.13, 2.7.4.9
   ATP + dTMP -> ADP + dTDP  (cytosol)
   Genes: g.2555.peg.1112

95. adenylate kinase (dTTP)
   AMP + dTTP <-> ADP + dTDP  (cytosol)
   Genes: 591001.3.1904_17.peg

96. Nucleoside-Diphosphate Kinase (ATP:dTDP), EC 2.7.4.6
   ATP + dTDP <-> ADP + dTTP  (cytosol)
   Genes: DJ41_RS07400

97. Nucleoside triphosphate pyrophosphorylase (dttp), EC 3.6.1.19
   dTTP + H2O -> dTMP + H+ + Diphosphate  (cytosol)
   Genes: BQ2674_RS02645

98. thymidylate synthase  (Flavin-dependent, NAD), EC 2.1.1.148
   dUMP + FADH2 + 5,10-Methylenetetrahydrofolate -> dTMP + FAD + 5,6,7,8-Tetrahydrofolate  (cytosol)

99. uridylate kinase dUMP, EC 2.7.4.22
   ATP + dUMP -> ADP + dUDP  (cytosol)

100. thymidylate synthase  (Flavin-dependent), EC 2.1.1.45
   dUMP + Reduced FMN + 5,10-Methylenetetrahydrofolate -> dTMP + FMN + 5,6,7,8-Tetrahydrofolate  (cytosol)

101. Thymidine Kinase (ATP:Thymidine), EC 2.7.1.145, 2.7.1.21
   ATP + Thymidine -> ADP + dTMP + H+  (cytosol)
   Genes: g.29550.CDS.1953

102. AMP nucleosidase, EC 3.2.2.4
   AMP + H2O -> Adenine + alpha-D-Ribose 5-phosphate  (cytosol)
   Genes: 411901.7.peg.535

103. CMP nucleosidase, EC 3.2.2.10
   CMP + H2O -> cytosine + alpha-D-Ribose 5-phosphate  (cytosol)

104. guanosine-5-triphosphate,3-diphosphate diphosphatase, EC 3.6.1.40
   Guanosine 3-diphosphate 5-triphosphate + H2O -> H+ + phosphate + Guanosine 3,5-bis(diphosphate)  (cytosol)
   Genes: g.23271.CDS.4244

105. guanosine-3,5-bis(diphosphate) 3-diphosphatase, EC 3.1.7.2
   H2O + Guanosine 3,5-bis(diphosphate) -> GDP + Diphosphate  (cytosol)
   Genes: g.2555.peg.2038

106. nucleoside-triphosphatase (GTP), EC 3.6.1.15, 3.6.1.5, 3.6.5.1
   GTP + H2O -> GDP + H+ + phosphate  (cytosol)
   Genes: BQ2674_RS03205

107. Nucleoside Triphosphate Pyrophosphorylase (XTP), EC 3.6.1.19
   H2O + XTP -> H+ + Diphosphate + Xanthosine 5-phosphate  (cytosol)
   Genes: BQ2674_RS02700

108. Nucleoside triphosphate pyrophosphorylase (atp), EC 3.6.1.8, 3.6.1.9
   ATP + H2O -> AMP + H+ + Diphosphate  (cytosol)
   Genes: BQ2674_RS02645

109. GTP:GTP guanylyltransferase
   2 GTP + H+ <-> Diphosphate + Bis(5-guanosyl) tetraphosphate/GppppG  (cytosol)
   Genes: WP_005646965.1

110. Cytidine hydrolase, EC 3.2.2.8
   Cytidine + H2O -> cytosine + D-ribose  (cytosol)
   Genes: BN2154_RS04490

111. ATP:pseudouridine 5-phosphotransferase
   ATP + Pseudouridine <-> ADP + H+ + Pseudouridine 5-phosphate  (cytosol)
   Genes: BN2154_RS13345

112. Uridine hydrolase, EC 3.2.2.3
   H2O + Uridine -> D-ribose + uracil  (cytosol)
   Genes: BN2154_RS04490

113. Ap4A Hydrolase, Asymmetrically, EC 3.6.1.17
   H2O + P(1),P(4)-bis(5-adenosyl) tetraphosphate(4-) -> AMP + ATP + 2 H+  (cytosol)
   Genes: BN1197_RS00960

114. GTP 8,9-hydrolase (phosphate-forming)
   GTP + 3 H2O <-> H+ + 2 phosphate + 2-Amino-5-formylamino-6-(5-phosphoribosylamino)pyrimidin-4(3H)-one  (cytosol)
   Genes: WP_003112635.1

115. ITPcytidine 5-phosphotransferase, EC 2.7.4.14
   Cytidine + ITP(3-) -> CMP + H+ + IDP(3-)  (cytosol)
   Genes: g.2555.peg.56

116. Nucleoside-Diphosphate Kinase (ATP:IDP), EC 2.7.4.6
   ATP + IDP(3-) <-> ADP + ITP(3-)  (cytosol)
   Genes: DJ41_RS07400

117. Nucleoside Triphosphate Pyrophosphorylase (ITP), EC 3.6.1.-, 3.6.1.8, 3.6.1.9
   H2O + ITP(3-) -> H+ + IMP + Diphosphate  (cytosol)
   Genes: BQ2674_RS02700

118. 5-Nucleotidase (dAMP), EC 3.1.3.5, 3.1.3.89
   dAMP(2-) + H2O -> 2-deoxyadenosine + phosphate  (cytosol)
   Genes: g.2555.peg.1693

119. Deoxyadenosine Deaminase, EC 3.5.4.4
   2-deoxyadenosine + H2O + H+ -> Ammonium + Deoxyinosine  (cytosol)
   Genes: DJ41_RS06695 or DJ41_RS20835

120. Deoxyadenosine Kinase, EC 2.7.1.145, 2.7.1.74, 2.7.1.76
   ATP + 2-deoxyadenosine -> ADP + dAMP(2-) + H+  (cytosol)
   Genes: g.29550.CDS.3163 and g.29550.CDS.3163

Subsystem: Nucleotide interconversion